Zeatin biosynthesis in Staphylococcus saprophyticus subsp. saprophyticus (strain ATCC 15305 / DSM 20229)
Subsystem of Path2Models BMID000000141366, a genome-scale metabolic model of Staphylococcus saprophyticus subsp. saprophyticus (strain ATCC 15305 / DSM 20229). It holds 1 reaction and 1 gene.
The model assigns no subsystems; reactions are grouped by the KEGG pathway of their KEGG reaction, so a group may be only a fragment of its pathway. Arrows are two-way because the pipeline did not curate directions.

1. delta2-isopentenyl-diphosphate:tRNA isopentenyltransferase, EC 2.5.1.75, 2.5.1.8
   Dimethylallyl diphosphate + polynucleotide ⇌ diphosphate(3-) + tRNA containing 6-isopentenyladenosine  (intracellular)
   Genes: miaA
   KEGG R01122